One subsystem of 2014_06_16_model (marichards/methanococcus), a genome-scale metabolic model of an organism or community that the file does not name: 18 reactions and 14 genes.
The model file names no subsystems; reactions are grouped by the subsystem or pathway that their identifiers have in BiGG, VMH, KEGG or MetaCyc, so a group may be only a fragment of its pathway.

1. L-Homoserine:NADP+ oxidoreductase, EC 1.1.1.3
   NADP + L-Homoserine ⇌ H + NADPH + L-Aspartate4-semialdehyde  (cytosol)
   Genes: mmp1702

2. L-Homoserine:NAD+ oxidoreductase, EC 1.1.1.3
   NAD + L-Homoserine ⇌ H + NADH + L-Aspartate4-semialdehyde  (cytosol)
   Genes: mmp1702

3. 3-Phospho-D-glycerate:NAD+ 2-oxidoreductase, EC 1.1.1.95
   NAD + 3-Phosphoglycerate ⇌ H + NADH + 3-Phosphonooxypyruvate  (cytosol)
   Genes: mmp01588 or mmp0870

4. 3-Phosphoserine:2-oxoglutarate aminotransferase, EC 2.6.1.52
   3-Phosphonooxypyruvate + L-Glutamate → 2-Oxoglutarate + phosphoserine  (cytosol)
   Genes: mmp0391

5. L-O-Phosphoserine phosphohydrolase, EC 3.1.3.3
   H2O + phosphoserine → H + Phosphate + L-Serine  (cytosol)
   Genes: mmp0542 or mmp0541

6. L-Serine hydro-lyase (adding indoleglycerol-phosphate), EC 4.2.1.20
   L-Serine + Indoleglycerol_phosphate → H2O + Glyceraldehyde3-phosphate + L-Tryptophan  (cytosol)
   Genes: mmp1002 and mmp1003

7. 5,10-Methylenetetrahydrofolate:glycine hydroxymethyltransferase, EC 2.1.2.1
   L-Serine + Tetrahydrofolate → H2O + Glycine + 5-10-Methylenetetrahydrofolate  (cytosol)

8. L-Serine hydro-lyase (adding homocysteine), EC 4.2.1.22
   H2S + L-Serine → H2O + L-Cysteine  (cytosol)

9. ATP:L-homoserine O-phosphotransferase, EC 2.7.1.39
   L-Homoserine + ATP ⇌ ADP + O-Phospho-L-homoserine  (cytosol)
   Genes: mmp0295

10. O-Phospho-L-homoserine phospho-lyase (adding water), EC 4.2.3.1, 4.2.99.2
   H2O + O-Phospho-L-homoserine → H + L-Threonine + Phosphate  (cytosol)
   Genes: mmp0135

11. L-threonine ammonia-lyase, EC 4.3.1.19
   L-Threonine → NH3 + 2-Oxobutyrate  (cytosol)

12. L-Threonine:NAD+ oxidoreductase, EC 1.1.1.103
   L-Threonine + NAD → H + NADH + L-2-Amino-acetoacetate  (cytosol)

13. Succinyl-CoA:glycine C-succinyl-transferase(decarboxylating), EC 2.3.1.29
   CoA + L-2-Amino-acetoacetate → Acetyl-CoA + Glycine  (cytosol)
   Genes: mmp1574

14. L-Threonine acetaldehyde-lyase, EC 4.1.2.5
   L-Threonine → Glycine + Acetaldehyde  (cytosol)

15. ATP:L-aspartate 4-phosphotransferase, EC 2.7.2.4
   H + ATP + L-Aspartate ⇌ ADP + 4-Phospho-L-aspartate  (cytosol)
   Genes: mmp1017

16. L-Aspartate-4-semialdehyde:NADP+ oxidoreductase (phosphorylating), EC 1.2.1.11
   NADPH + 4-Phospho-L-aspartate → NADP + Phosphate + L-Aspartate4-semialdehyde  (cytosol)
   Genes: mmp1391

17. dihydrolipoylprotein:NAD+ oxidoreductase, EC 1.8.1.4
   NAD + Dihydrolipolprotein ⇌ H + NADH + Lipoylprotein  (cytosol)
   Genes: mmp1332

18. (R)-1-Aminopropan-2-ol:NAD+ oxidoreductase, EC 1.1.1.75
   NAD + 1-Aminopropan-2-ol → H + NADH + Aminoacetone  (cytosol)

Subsystem: Glycine, serine and threonine metabolism